bin_017 (David-Lee86/min-com-choc): 2-methyladeninyl adenosylcobamide biosynthesis from adenosylcobinamide-GDP
Organism: an organism or community that the file does not name
3 reactions and 1 gene.

- β-nicotinate D-ribonucleotide + 2-methyladenine → nicotinate + 2-methyladenine ribotide phosphate + H+ in the cytosol. RXN-19316, no gene assigned.
- adenosylcobinamide-GDP + 2-methyladenine ribotide phosphate → Coα-[α-(2-methyladenin-9-yl)]-Coβ-adenosylcobamide 5'-phosphate + GMP + H+ in the cytosol. RXN-19318, no gene assigned.
- Coα-[α-(2-methyladenin-9-yl)]-Coβ-adenosylcobamide 5'-phosphate + H2O → Coα-[α-(2-methyladenin-7-yl)]-Coβ-adenosylcobamide + phosphate in the cytosol. RXN-19319, encoded by bin_017_contig9_238218_238904_+.